G_Porphyrin and chlorophyll metabolism in an organism or community that the file does not name
Subsystem of H. lacustris strain haep (asaldivar93/haematococcus_lacustris), a genome-scale metabolic model of an organism or community that the file does not name. It holds 28 reactions and 14 genes.

1. apoferritin Fe3-loading reaction (spontaneous)
   Apoferritin + Fe3+ => Transferrin[Fe(III)]2  (chloroplast)
   Genes: KAL6753776.1

2. transferrin[Fe(II)]2:NAD+ oxidoreductase, EC 1.16.1.2
   H+ + NADH + Transferrin[Fe(III)]2 <=> NAD+ + Transferrin[Fe(II)]2  (chloroplast)
   Genes: KAL6751178.1

3. release of Fe(II) from transferrin
   Transferrin[Fe(II)]2 => Apotransferrin + Fe2+  (chloroplast)
   Genes: KAL6753776.1

4. ferrochelatase, EC 4.99.1.1
   Fe2+ + Protoporphyrin IX => 2 H+ + Protoheme  (chloroplast)

5. biliverdin reductase (nad(p)h), EC 1.3.1.24
   Biliverdin + H+ + NADPH => Bilirubin + NADP+  (chloroplast)

6. chlorophyll a synthase (geranylgeranyl), EC 2.5.1, 2.5.1.62
   Chlorophyllide a + Geranylgeranyl diphosphate => geranylgeranyl-Chlorophyllide a + H+ + Diphosphate  (thylakoid)
   Genes: KAL6757322.1

7. geranylgeranyl-chlorophyllide a reductase, EC 1.3.1.83
   geranylgeranyl-Chlorophyllide a + 3 H+ + 3 NADPH => Chlorophyll a + 3 NADP+  (thylakoid)
   Genes: KAL6759565.1

8. chlorophyll a demetalase
   Chlorophyll a + H+ <=> Magnesium + Pheophytin a  (thylakoid)
   Genes: KAL6751856.1

9. chlorophyll a synthase (phytyl), EC 2.5.1.62
   Chlorophyllide a + Phytyl diphosphate => Chlorophyll a + H+ + Diphosphate  (thylakoid)
   Genes: KAL6757322.1

10. chlorophyll b synthase (geranylgeranyl)
   Chlorophyllide b + Geranylgeranyl diphosphate => geranylgeranyl-Chlorophyllide b + H+ + Diphosphate  (thylakoid)
   Genes: KAL6757322.1

11. geranylgeranyl-chlorophyllide b reductase
   geranylgeranyl-Chlorophyllide b + 3 H+ + 3 NADPH => Chlorophyll b + 3 NADP+  (thylakoid)
   Genes: KAL6759565.1

12. chlorophyll b synthase (phytyl), EC 2.5.1.62
   Chlorophyllide b + Phytyl diphosphate => Chlorophyll b + H+ + Diphosphate  (thylakoid)
   Genes: KAL6757322.1

13. coproporphyrinogen I oxidase
   Coproporphyrinogen I + 3 NADP+ <=> Coproporphyrin I + 3 H+ + 3 NADPH  (chloroplast)

14. heme a synthase (mitochondria), EC 1.3
   Heme O + O2 => H2O + Heme A  (mitochondrion)
   Genes: KAL6747194.1

15. S-adenosyl-L-methionine:Mg-protoporphyrin IX methyltransferase
   S-Adenosyl-L-methionine + Magnesium protoporphyrin IX <=> S-Adenosyl-L-homocysteine + H+ + Magnesium protoporphyrin IX monomethyl ester  (chloroplast)
   Genes: KAL6758705.1

16. Mg-protoporphyrin IX monomethyl ester (oxidative) cyclase I
   H+ + Magnesium protoporphyrin IX monomethyl ester + NADPH + O2 => H2O + 13(1)-Hydroxy-magnesium-protoporphyrin IX 13-monomethyl ester + NADP+  (chloroplast)
   Genes: KAL6757690.1

17. Mg-protoporphyrin IX monomethyl ester (oxidative) cyclase II, EC 1.14.13.81
   2 H+ + 13(1)-Hydroxy-magnesium-protoporphyrin IX 13-monomethyl ester + NADPH + O2 => 2 H2O + NADP+ + 13(1)-Oxo-magnesium-protoporphyrin IX 13-monomethyl ester  (chloroplast)
   Genes: KAL6757690.1

18. Mg-protoporphyrin IX monomethyl ester (oxidative) cyclase III
   NADPH + O2 + 13(1)-Oxo-magnesium-protoporphyrin IX 13-monomethyl ester => Divinylprotochlorophyllide a + 2 H2O + NADP+  (chloroplast)
   Genes: KAL6757690.1

19. pheophorbide demethoxycarbonylase
   3 H+ + Pheophorbide a <=> methyl formate + Pyropheophorbide a  (chloroplast)

20. uroporphyrinogen methyltransferase, EC 2.1.1.107
   2 S-Adenosyl-L-methionine + Uroporphyrinogen III => 2 S-Adenosyl-L-homocysteine + dihydrosirohydrochlorin + 2 H+  (chloroplast)
   Genes: KAL6745277.1

21. uroporphyrinogen III oxidase
   3 NADP+ + Uroporphyrinogen III <=> 3 H+ + 3 NADPH + Uroporphyrin III  (chloroplast)

22. glutamate-1-semialdehyde aminotransferase, EC 5.4.3.8
   L-Glutamate 1-semialdehyde <=> 5-Amino-4-oxopentanoate + H+  (chloroplast)
   Genes: KAL6751670.1

23. porphobilinogen synthase, EC 4.2.1.24
   2 5-Amino-4-oxopentanoate + H+ => 2 H2O + Porphobilinogen  (chloroplast)
   Genes: KAL6749247.1

24. porphobilinogen deaminase, EC 2.5.1.61, 4.3.1.8
   H2O + 4 Porphobilinogen <=> Hydroxymethylbilane + 4 Ammonium  (chloroplast)
   Genes: KAL6759093.1

25. uroporphyrinogen I synthase
   Hydroxymethylbilane => H2O + Uroporphyrinogen I  (chloroplast)

26. uroporphyrinogen I reductase
   3 NADP+ + Uroporphyrinogen I <=> 3 H+ + 3 NADPH + Uroporphyrin I  (chloroplast)

27. glutamyl-tRNA reductase, EC 1.2.1.70
   L-Glutamyl-tRNA(Glu) + H+ + NADPH => L-Glutamate 1-semialdehyde + NADP+ + tRNA(Glu)  (chloroplast)
   Genes: KAL6761173.1

28. glutamyl-tRNA synthetase, EC 6.1.1, 6.1.1.17, 6.1.1.24
   ATP + L-Glutamate + tRNA(Glu) => AMP + L-Glutamyl-tRNA(Glu) + H+ + Diphosphate  (chloroplast)
   Genes: KAL6760795.1

Genes: KAL6753776.1, KAL6751856.1, KAL6757322.1, KAL6751670.1, KAL6759565.1, KAL6761173.1, KAL6760795.1, KAL6747194.1, KAL6757690.1, KAL6758705.1, KAL6759093.1, KAL6749247.1, KAL6751178.1, KAL6745277.1